2-Acyl-sn-glycero-3-phosphoethanolamine (N-C18:0) metabolism (SMP0692297)

Organism: Porphyromonas endodontalis
Category: Metabolite Pathway / Metabolic
Propagated by homology from SMP0653520

Description
The metabolism of 1-Acyl-sn-glycero-3-phosphoethanolamine compounds represents a tightly coordinated sequence of biosynthetic and degradative processes that connect lipid metabolism with central carbon pathways such as glycolysis. The pathway typically begins with the formation of glycerol 3-phosphate, generated through the NADPH-dependent reduction of dihydroxyacetone phosphate (DHAP) by glycerol-3-phosphate dehydrogenase, linking the lipid pathway to glycolytic intermediates. This glycerol 3-phosphate then serves as a foundational scaffold for phospholipid biosynthesis. In the first acylation step, glycerol-3-phosphate acyltransferase transfers an acyl group from a corresponding acyl-CoA (such as lauroyl-, myristoyl-, or palmitoyl-CoA) to the sn-1 position, producing a lysophosphatidic acid (LysoPA) species. A second acyl chain, typically unsaturated, is added at the sn-2 position by 1-acylglycerol-3-phosphate O-acyltransferase, forming a fully acylated phosphatidic acid (PA). This PA is then activated by CDP-diglyceride synthetase using cytidine triphosphate (CTP) to yield CDP-diacylglycerol (CDP-DG), a key intermediate in the biosynthesis of phospholipids. Through the action of phosphatidylserine synthase, L-serine is incorporated to form phosphatidylserine (PS), which is subsequently decarboxylated by phosphatidylserine decarboxylase to produce phosphatidylethanolamine (PE). This PE can then undergo N-acylation of its ethanolamine headgroup, catalyzed by phospholipase A1, which transfers an additional acyl group (often saturated) from an acyl-CoA to form 1-Acyl-sn-glycero-3-phosphoethanolamine (N-acyl-PE). At this point, the N-acyl-PE molecule may function as a membrane-associated signaling or structural lipid. However, it can also be routed back into central metabolism. Glycerophosphoryl diester phosphodiesterase hydrolyzes the compound to yield 1-acyl-sn-glycerol 3-phosphate, ethanolamine, and a proton. The liberated ethanolamine is further catabolized by ethanolamine ammonia-lyase, which converts it into acetaldehyde and ammonia. Acetaldehyde is then oxidized by acetaldehyde dehydrogenase in the presence of NAD⁺ and Coenzyme A to form acetyl-CoA, a core metabolic intermediate that feeds directly into the TCA cycle or glycolysis via the acetyl-CoA.